KBase model GCF_000284115.1, a genome-scale metabolic model of Phycisphaera mikurensis NBRC 102666: subsystems with one or two reactions
The model file names no subsystems; reactions are grouped by the subsystem or pathway that their identifiers have in BiGG, VMH, KEGG or MetaCyc, so a group may be only a fragment of its pathway.

1. Isochorismate pyruvate-hydrolase, EC 3.3.2.1
   H2O + Isochorismate → Pyruvate + 2,3-Dihydroxy-2,3-dihydrobenzoate  (cytosol)
   Genes: PSMK_RS03190
2. isochorismate pyruvate-lyase (salicylate-forming), EC 4.2.99.21
   Isochorismate → Pyruvate + SALC  (cytosol)
   Genes: PSMK_RS15310
Subsystem: Biosynthesis of siderophore group nonribosomal peptides

1. Sulfate adenyltransferase
   H2O + ATP + GTP + Sulfate ⇌ Phosphate + PPi + GDP + H+ + APS  (cytosol)
   Genes: PSMK_RS11700 and PSMK_RS11695
2. O3-acetyl-L-serine:thiosulfate 2-amino-2-carboxyethyltransferase (reducing, L-cysteine-forming), EC 2.5.1.47, 2.5.1.49
   H2S2O3 + O-Acetyl-L-serine + trdrd → Acetate + H+ + Sulfite + L-Cysteine + trdox  (cytosol)
   Genes: PSMK_RS01015
Subsystem: Cysteine Metabolism

1. Lactose galactohydrolase, EC 3.2.1.108, 3.2.1.23
   H2O + LACT ⇌ D-Glucose + Galactose  (cytosol)
   Genes: PSMK_RS02310 and PSMK_RS07555 and PSMK_RS15195 and PSMK_RS07815 and PSMK_RS07750 and PSMK_RS08650 and PSMK_RS09185 and PSMK_RS03205 and PSMK_RS04690
Subsystem: Alternate Carbon Metabolism

1. D-arabinose-5-phosphate aldose-ketose-isomerase, EC 5.3.1.13
   D-Arabinose5-phosphate ⇌ D-Ribulose5-phosphate  (cytosol)
   Genes: PSMK_RS12330
Subsystem: superpathway of (Kdo)2-lipid A biosynthesis

1. diphosphate phosphohydrolase, EC 3.6.1.1
   H2O + PPi → 2 Phosphate + H+  (cytosol)
   Genes: PSMK_RS10215
Subsystem: (aminomethyl)phosphonate degradation

1. H2Ot5
   H2O [cytosol] → H2O [extracellular space]
2. GLUt2
   L-Glutamate [extracellular space] + H+ [extracellular space] ⇌ L-Glutamate [cytosol] + H+ [cytosol]
   Genes: PSMK_RS01755
Subsystem: Transport, Vacuolar

1. dihydroorotic acid (menaquinone-8), EC 1.3.3.1
   S-Dihydroorotate + Menaquinone 8 → Orotate + Menaquinol 8  (cytosol)
   Genes: PSMK_RS12095
Subsystem: Purine and Pyrimidine Biosynthesis

1. UDP-N-acetyl-D-mannosamine:N-acetyl-beta-D-glucosaminyldiphosphoundecaprenol beta-1,4-N-acetylmannosaminyltransferase, EC 2.4.1.187
   UDP-N-acetyl-D-mannosamine + Undecaprenyl diphospho N-acetyl-glucosamine ⇌ UDP + N-Acetyl-beta-D-mannosaminyl-1,4-N-acetyl-D- glucosaminyldiphosphoundecaprenol  (cytosol)
   Genes: PSMK_RS02205
Subsystem: poly(ribitol phosphate) wall teichoic acid biosynthesis I (B. subtilis)

1. 2,5-Dihydro-5-oxofuran-2-acetate lyase (decyclizing), EC 5.5.1.1
   Muconolactone ⇌ H+ + cis,cis-Muconate  (cytosol)
   Genes: PSMK_RS04400 and PSMK_RS06695
Subsystem: catechol degradation to beta-ketoadipate

1. trans-hexaprenyltranstransferase, EC 2.5.1.-, 2.5.1.30
   Isopentenyldiphosphate + all-trans-Hexaprenyl diphosphate → PPi + H+ + all-trans-Heptaprenyl diphosphate  (cytosol)
   Genes: PSMK_RS10545
Subsystem: Teichoic acid biosynthesis

1. acyl-CoA:sn-glycerol-3-phosphate 1-O-acyltransferase, EC 2.3.1.15
   Glycerol-3-phosphate + strcoa → CoA + 1-octadecanoyl-sn-glycerol 3-phosphate  (cytosol)
   Genes: PSMK_RS07140 and PSMK_RS08225
Subsystem: superpathway of phospholipid biosynthesis I (bacteria)

1. Sedoheptulose 1,7-bisphosphate D-glyceraldehyde-3-phosphate-lyase, EC 4.1.2.-, 4.1.2.13
   Sedoheptulose 1,7-bisphosphate ⇌ Glycerone-phosphate + D-Erythrose4-phosphate  (cytosol)
   Genes: PSMK_RS14130
2. D-Fructose 6-phosphate:D-glyceraldehyde-3-phosphate glycolaldehyde transferase, EC 2.2.1.1
   D-fructose-6-phosphate + Glyceraldehyde3-phosphate ⇌ D-Xylulose5-phosphate + D-Erythrose4-phosphate  (cytosol)
   Genes: PSMK_RS01055 and PSMK_RS09055
Subsystem: Carbon fixation in photosynthetic organisms

1. Undecaprenyl-diphospho-N-acetylmuramoyl-(N-acetylglucosamine)-, EC 6.3.1.2
   ATP + NH3 + Undecaprenyl-diphospho-N-acetylmuramoyl-(N-acetylglucosamine)-L-alanyl-D-glutamyl-L-lysyl-D-alanyl-D-alanine → ADP + Phosphate + H+ + Undecaprenyl-diphospho-N-acetylmuramoyl-(N-acetylglucosamine)-L-alanyl-D-glutaminyl-L-lysyl-D-alanyl-D-alanine  (cytosol)
   Genes: PSMK_RS06275 and PSMK_RS02765
Subsystem: Peptidoglycan Metabolism

1. rxn04712, EC 4.1.99.-
   Fumarate + 2-Methylnaphthalene → Naphthyl-2-methyl-succinic acid  (cytosol)
   Genes: PSMK_RS15310
Subsystem: Naphthalene degradation

1. Superoxide:superoxide oxidoreductase, EC 1.15.1.1
   2 H+ + 2 O2- → O2 + H2O2  (cytosol)
   Genes: PSMK_RS05500 and PSMK_RS09580
Subsystem: superoxide radicals degradation

1. GTP 7,8-8,9-dihydrolase, EC 3.5.4.16
   H2O + GTP → Formate + H+ + 7,8-Dihydroneopterin 3'-triphosphate  (cytosol)
   Genes: PSMK_RS12300
2. 1,4-dihydroxy-2-naphthoate octaprenyltransferase, EC 2.5.1.74
   1-4-Dihydroxy-2-naphthoate + Farnesylfarnesylgeraniol → CO2 + PPi + 2-Demethylmenaquinol 8  (cytosol)
Subsystem: superpathway of chorismate metabolism

1. Choline sulfate sulfohydrolase, EC 3.1.6.6
   H2O + Choline sulfate → Sulfate + H+ + Choline  (cytosol)
   Genes: PSMK_RS02420 and PSMK_RS03410 and PSMK_RS04560 and PSMK_RS05375 and PSMK_RS13430 and PSMK_RS05495 and PSMK_RS00785 and PSMK_RS08580 and PSMK_RS02290 and PSMK_RS10840 and PSMK_RS04580 and PSMK_RS04590 and PSMK_RS05450 and PSMK_RS05425
Subsystem: choline-O-sulfate degradation

1. 6-Amino-2-oxohexanoate cyclation
   2-Oxo-6-aminocaproate → H2O + H+ + delta1-Piperideine-2-carboxylate  (cytosol)
Subsystem: Lysine degradation

1. fumarate reductase, EC 1.3.99.1
   Fumarate + Menaquinol 8 ⇌ Succinate + Menaquinone 8  (cytosol)
   Genes: PSMK_RS10130 or PSMK_RS10125 or (PSMK_RS07250 and PSMK_RS10130)
2. fumarate reductase, EC 1.3.99.1
   Fumarate + 2-Demethylmenaquinol 8 ⇌ Succinate + 2-Demethylmenaquinone 8  (cytosol)
   Genes: PSMK_RS10130 or PSMK_RS10125 or (PSMK_RS07250 and PSMK_RS10130)
Subsystem: Citric Acid Cycle

1. NADH dehydrogenase (ubiquinone-8 & 3.5 protons), EC 1.6.5.3
   NADH [cytosol] + 4.5 H+ [cytosol] + Ubiquinone-8 [cytosol] ⇌ NAD [cytosol] + 3.5 H+ [extracellular space] + Ubiquinol-8 [cytosol]
   Genes: PSMK_RS11270 and PSMK_RS10240 and PSMK_RS07920 and PSMK_RS07375 and PSMK_RS07370 and PSMK_RS08185 and PSMK_RS16490 and PSMK_RS10980 and PSMK_RS07380 and PSMK_RS05525
Subsystem: Oxidoreduction of electron transfer metabolites

1. Farnesyl diphosphate:Isopentenyl diphosphate farnesyl cistransferase, EC 2.5.1.-
   Isopentenyldiphosphate + Farnesyldiphosphate → PPi + H+ + trans,trans,cis-Geranylgeranyl diphosphate  (cytosol)
   Genes: PSMK_RS00470
Subsystem: rubber biosynthesis

1. heptosyltransferase I (LPS core synthesis), EC 2.4.-.-
   3 H+ + kdo2-lipid a + ADP-L-glycero-D-manno-heptose → ADP + heptosyl-kdo2-lipidA  (cytosol)
2. heptosyltransferase II (LPS core synthesis), EC 2.-.-.-
   ADP-L-glycero-D-manno-heptose + heptosyl-kdo2-lipidA ⇌ ADP + heptosyl-heptosyl-kdo2-lipidA  (cytosol)
   Genes: PSMK_RS16435
Subsystem: Lipid A-core biosynthesis (E. coli K-12)

1. L-cysteinylglycine dipeptidase, EC 3.4.11.1, 3.4.11.2, 3.4.11.23
   H2O + Cys-Gly ⇌ Glycine + L-Cysteine  (cytosol)
   Genes: PSMK_RS13955 or PSMK_RS10115
2. glutathione gamma-glutamylaminopeptidase, EC 2.3.2.2, 3.4.19.13
   L-Glutamate + Cys-Gly → H2O + GSH  (cytosol)
Subsystem: Glutathione metabolism

1. rxn11040, EC 1.1.1.343, 1.1.1.44
   NAD + 6-Phospho-D-gluconate ⇌ NADH + CO2 + D-Ribulose5-phosphate  (cytosol)
   Genes: PSMK_RS06680
Subsystem: heterolactic fermentation

1. F(1)-ATPase, EC 3.6.3.14, 7.1.2.2
   ADP [cytosol] + Phosphate [cytosol] + 4 H+ [extracellular space] ⇌ H2O [cytosol] + ATP [cytosol] + 3 H+ [cytosol]
   Genes: PSMK_RS12355 and PSMK_RS14665 and PSMK_RS00940
Subsystem: ATP biosynthesis

1. S-adenosyl-L-methionine:uroporphyrinogen-III C-methyltransferase, EC 2.1.1.107
   S-Adenosyl-L-methionine + UroporphyrinogenIII ⇌ S-Adenosyl-homocysteine + H+ + Precorrin 1  (cytosol)
   Genes: PSMK_RS03185
2. S-adenosyl-L-methionine:precorrin-1 C-methyltransferase, EC 2.1.1.107
   S-Adenosyl-L-methionine + Precorrin 1 ⇌ S-Adenosyl-homocysteine + Precorrin 2  (cytosol)
   Genes: PSMK_RS03185
Subsystem: adenosylcobalamin biosynthesis II (aerobic)

1. Acetoacetate:CoA ligase (AMP-forming), EC 6.2.1.16
   ATP + CoA + Acetoacetate → PPi + AMP + H+ + Acetoacetyl-CoA  (cytosol)
   Genes: PSMK_RS02360
Subsystem: Butanoate metabolism

1. D-lactate dehydrogenase, EC 1.1.-.-, 1.1.2.4, 1.1.5.-
   D-Lactate + Ubiquinone-8 → Pyruvate + Ubiquinol-8  (cytosol)
   Genes: PSMK_RS14385
Subsystem: superpathway of methylglyoxal degradation

1. dihydronicotinamide adenine dinucleotide-coenzyme Q reductase, EC 1.6.5.2, 1.6.5.3, 1.6.5.9
   NADH + H+ + Ubiquinone-8 → NAD + Ubiquinol-8  (cytosol)
   Genes: PSMK_RS11655
2. fumarate reductase complex (i.e. FRD, involved in anaerobic respiration, repressed in aerobic respiration), EC 1.3.5.1, 1.3.99.1
   Succinate + Ubiquinone-8 ⇌ Fumarate + Ubiquinol-8  (cytosol)
   Genes: PSMK_RS10130 or PSMK_RS10125 or (PSMK_RS07250 and PSMK_RS10130)
Subsystem: aerobic respiration I (cytochrome c)

1. geranylgeranyl-diphosphate:isopentenyl-diphosphate transtransferase, EC 2.5.1.81
   Isopentenyldiphosphate + Geranylgeranyl diphosphate → PPi + H+ + pendp  (cytosol)
   Genes: PSMK_RS10545
Subsystem: ophiobolin F biosynthesis

1. UDP-N-acetyl-D-glucosamine:undecaprenyl-phosphate N-acetyl-D-glucosamine phosphotransferase, EC 2.7.8.33
   UDP-N-acetylglucosamine + Undecaprenylphosphate ⇌ UMP + Undecaprenyl diphospho N-acetyl-glucosamine  (cytosol)
   Genes: PSMK_RS10725 and PSMK_RS14340
Subsystem: enterobacterial common antigen biosynthesis

1. PPTT, EC 2.5.1.-, 2.5.1.33
   Isopentenyldiphosphate + pendp → PPi + H+ + all-trans-Hexaprenyl diphosphate  (cytosol)
   Genes: PSMK_RS10545
Subsystem: Quinone Biosynthesis

1. acyl-coenzyme A ligase, EC 6.2.1.3
   ATP + CoA + ocdca → PPi + AMP + H+ + strcoa  (cytosol)
   Genes: PSMK_RS02360
2. acyl-coenzyme A ligase, EC 6.2.1.3
   ATP + CoA + Myristic acid → PPi + AMP + H+ + Myristoyl-CoA  (cytosol)
   Genes: PSMK_RS02360
Subsystem: long-chain fatty acid activation

1. 2-oxoglutarate synthase (rev), EC 1.2.7.3
   CO2 + H+ + Succinyl-CoA + Reducedferredoxin ⇌ CoA + 2-Oxoglutarate + Oxidizedferredoxin  (cytosol)
   Genes: PSMK_RS08900 or PSMK_RS08635
Subsystem: Central Metabolism

1. Succinate:(acceptor) oxidoreductase, EC 1.3.99.1
   Fumarate + FADH2 → FAD + Succinate + H+  (cytosol)
   Genes: PSMK_RS07250 and PSMK_RS10130 and PSMK_RS10125
Subsystem: Carbon fixation pathways in prokaryotes

1. 2-Oxoglutarate dehydrogenase complex, EC 1.2.1.M9, 1.2.4.2, 1.8.1.4
   NAD + CoA + 2-Oxoglutarate ⇌ NADH + CO2 + Succinyl-CoA  (cytosol)
   Genes: PSMK_RS01605 or PSMK_RS01430 or PSMK_RS15215
Subsystem: superpathway of cytosolic glycolysis (plants), pyruvate dehydrogenase and TCA cycle

1. potassium transport out via proton antiport, EC 2.A.37.-.-
   H+ [extracellular space] + K+ [cytosol] ⇌ H+ [cytosol] + K+ [extracellular space]
   Genes: PSMK_RS13240 or (PSMK_RS06260 and PSMK_RS02125 and PSMK_RS06970)
Subsystem: Channel-type facilitator

1. UDPglucose:D-glucose-6-phosphate 1-alpha-D-glucosyltransferase, EC 2.4.1.15
   UDP-glucose + D-glucose-6-phosphate ⇌ UDP + Trehalose 6-phosphate  (cytosol)
   Genes: PSMK_RS08880
Subsystem: trehalose biosynthesis I

1. adenylate kinase (Inorganic triphosphate)
   AMP + Triphosphate ⇌ ADP + PPi  (cytosol)
   Genes: PSMK_RS05360
Subsystem: Nucleotide Metabolism

1. 4-Nitrophenyl phosphate phosphohydrolase, EC 3.1.3.1, 3.1.3.2, 3.1.3.41
   H2O + 4-Nitrophenyl phosphate → Phosphate + PNP  (cytosol)
   Genes: PSMK_RS16110 and PSMK_RS11960
Subsystem: Aminobenzoate degradation

1. (S)-dihydroorotate:quinone oxidoreductase, EC 1.3.3.1, 1.3.5.2
   S-Dihydroorotate + Ubiquinone-8 → Orotate + Ubiquinol-8  (cytosol)
   Genes: PSMK_RS12095
Subsystem: superpathway of histidine, purine, and pyrimidine biosynthesis

1. Potassium uptake, EC 1.A.1.-.-
   K+ [extracellular space] ⇌ K+ [cytosol]
   Genes: PSMK_RS05015 and PSMK_RS10555
Subsystem: Transport, Outer Membrane Porin

1. Ferredoxin:NADP+ oxidoreductase, EC 1.18.1.2
   NADP + H+ + Reducedferredoxin ⇌ NADPH + Oxidizedferredoxin  (cytosol)
   Genes: PSMK_RS08140
Subsystem: Respiration

1. ATP:Sedoheptulose 7-phosphate 1-phosphotransferase, EC 2.7.1.11
   ATP + Sedoheptulose7-phosphate ⇌ ADP + H+ + Sedoheptulose 1,7-bisphosphate  (cytosol)
   Genes: PSMK_RS15250
Subsystem: sedoheptulose bisphosphate bypass

1. D-glucose-6-phosphate:NADP+ 1-oxidoreductase, EC 1.1.1.363, 1.1.1.49
   NADP + D-glucose-6-phosphate ⇌ NADPH + H+ + 6-phospho-D-glucono-1-5-lactone  (cytosol)
   Genes: PSMK_RS11965
Subsystem: pentose phosphate pathway (oxidative branch) I

1. fatty-acid--CoA ligase (octadecenoate)
   ATP + CoA + octadecenoate → PPi + AMP + Octadecenoyl-CoA  (cytosol)
   Genes: PSMK_RS02360
Subsystem: Fatty acid activation

1. L-Phenylalanine:2-oxoglutarate aminotransferase, EC 2.6.1.1, 2.6.1.5, 2.6.1.57
   2-Oxoglutarate + L-Phenylalanine ⇌ L-Glutamate + Phenylpyruvate  (cytosol)
   Genes: PSMK_RS10625
Subsystem: Phenylalanine metabolism

1. 3-isopropylmalate dehydrogenase
   NAD + 2-Isopropylmalate → NADH + CO2 + 4MOP  (cytosol)
Subsystem: Valine, leucine, and isoleucine metabolism

1. stearoyl-CoA desaturase (n-C18:0CoA -> n-C18:1CoA)
   2 H2O + NADP + Octadecenoyl-CoA → NADPH + O2 + 2 H+ + strcoa  (cytosol)
Subsystem: Fatty Acid Metabolism

1. Fatty acid oxidation (double bond on odd num. carbon), peroxisomal
   6 NADH + 7 Acetyl-CoA + 5 H2O2 + 7 H+ → 6 H2O + 6 NAD + 5 O2 + 6 CoA + Tetradecenoyl-CoA  (cytosol)
2. Fatty acid oxidation (double bond on odd num. carbon), peroxisomal
   8 NADH + 9 Acetyl-CoA + 7 H2O2 + 9 H+ → 8 H2O + 8 NAD + 7 O2 + 8 CoA + Octadecenoyl-CoA  (cytosol)
Subsystem: Fatty Acid Degradation

1. L-Aspartate-4-semialdehyde hydro-lyase (adding pyruvate and cyclizing), EC 4.2.1.52
   Pyruvate + L-Aspartate4-semialdehyde → 2 H2O + H+ + Dihydrodipicolinate  (cytosol)
Subsystem: L-lysine biosynthesis I

1. calcium transport in/out via proton antiporter, EC 2.A.19.-.-
   Ca2+ [extracellular space] + H+ [cytosol] → Ca2+ [cytosol] + H+ [extracellular space]
Subsystem: Transport, extracellular

1. 4-methyl-2-oxopentanoate:NAD+ oxidoreductase (CoA-mehtylpropanoylating), EC 1.2.1.25
   NAD + CoA + 4MOP → NADH + CO2 + Isovaleryl-CoA  (cytosol)
Subsystem: L-leucine degradation I

1. 4-Hydroxybenzaldehyde:NADP+ oxidoreductase, EC 1.2.1.7
   H2O + NADP + p-Hydroxybenzaldehyde → NADPH + 2 H+ + 4-Hydroxybenzoate  (cytosol)
Subsystem: Toluene degradation

1. (S)-3-methyl-2-oxopentanoate:NAD+ 2-oxidoreductase (CoA-methylbutanoylating), EC 1.2.1.-, 1.2.1.25
   NAD + CoA + 3MOP → NADH + CO2 + 2-Methylbutyryl-CoA  (cytosol)
Subsystem: L-isoleucine degradation I